Pathway: Biosynthesis of cofactors - Deinococcus radiophilus
KEGG pathway drd01240
Organism: Deinococcus radiophilus (Prokaryotes > Bacteria > Deinococcota > Deinococcus)
Derived from the reference map by orthology, which does not show that the pathway is active here.
Class: Pathway map

## Tetrahydrofolate biosynthesis, GTP => THF (module M00126, complete in this genome)
Step 1: GTP => Formamidopyrimidine nucleoside triphosphate. GTP + H2O <=> Formamidopyrimidine nucleoside triphosphate (R00428, EC 3.5.4.16). Catalysed by GTP cyclohydrolase IA: folE (LMT64_09390).
Step 2: Formamidopyrimidine nucleoside triphosphate => 2,5-Diaminopyrimidine nucleoside triphosphate. Formamidopyrimidine nucleoside triphosphate + H2O <=> 2,5-Diaminopyrimidine nucleoside triphosphate + Formate (R05046, EC 3.5.4.16). Catalysed by GTP cyclohydrolase IA: folE.
Step 3: 2,5-Diaminopyrimidine nucleoside triphosphate <=> 2,5-Diamino-6-(5'-triphosphoryl-3',4'-trihydroxy-2'-oxopentyl)-amino-4-oxopyrimidine (R05048, EC 3.5.4.16). Catalysed by GTP cyclohydrolase IA: folE.
Step 4: 2,5-Diamino-6-(5'-triphosphoryl-3',4'-trihydroxy-2'-oxopentyl)-amino-4-oxopyrimidine => 7,8-Dihydroneopterin 3'-triphosphate. 7,8-Dihydroneopterin 3'-triphosphate + H2O <=> 2,5-Diamino-6-(5'-triphosphoryl-3',4'-trihydroxy-2'-oxopentyl)-amino-4-oxopyrimidine (R04639, EC 3.5.4.16). Catalysed by GTP cyclohydrolase IA: folE.
Step 5: 7,8-Dihydroneopterin 3'-triphosphate => Dihydroneopterin phosphate. Reaction R04638. No gene is listed for this step.
Step 6: Dihydroneopterin phosphate => 7,8-Dihydroneopterin. Reaction R04621. No gene is listed for this step.
* Alternative to steps 5-6: 7,8-Dihydroneopterin 3'-triphosphate => 7,8-Dihydroneopterin. 7,8-Dihydroneopterin 3'-triphosphate + 3 H2O <=> 7,8-Dihydroneopterin + 3 Orthophosphate (R04620, EC 3.1.3.1). Catalysed by alkaline phosphatase D: family.
Step 7: 7,8-Dihydroneopterin => 6-(Hydroxymethyl)-7,8-dihydropterin. 7,8-Dihydroneopterin <=> Glycolaldehyde + 6-(Hydroxymethyl)-7,8-dihydropterin (R03504, EC 4.1.2.25). Catalysed by 7,8-dihydroneopterin aldolase/epimerase/oxygenase: folB (LMT64_10270).
Step 8: 6-(Hydroxymethyl)-7,8-dihydropterin => 6-Hydroxymethyl-7,8-dihydropterin diphosphate. ATP + 6-(Hydroxymethyl)-7,8-dihydropterin <=> AMP + 6-Hydroxymethyl-7,8-dihydropterin diphosphate (R03503, EC 2.7.6.3). Catalysed by 2-amino-4-hydroxy-6-hydroxymethyldihydropteridine diphosphokinase: folK (LMT64_10275).
Step 9: From the product of step 7: 6-(Hydroxymethyl)-7,8-dihydropterin => Dihydropteroate. 6-(Hydroxymethyl)-7,8-dihydropterin + 4-Aminobenzoate <=> Dihydropteroate + H2O (R03066, EC 2.5.1.15). Catalysed by dihydropteroate synthase: folP (LMT64_10265).
Step 10: From the product of step 8: 6-Hydroxymethyl-7,8-dihydropterin diphosphate => Dihydropteroate. 6-Hydroxymethyl-7,8-dihydropterin diphosphate + 4-Aminobenzoate <=> Diphosphate + Dihydropteroate (R03067, EC 2.5.1.15). Catalysed by dihydropteroate synthase: folP.
Step 11: Dihydropteroate => Dihydrofolate. ATP + Dihydropteroate + L-Glutamate <=> ADP + Orthophosphate + Dihydrofolate (R02237, EC 6.3.2.12, 6.3.2.17). Catalysed by dihydrofolate synthase / folylpolyglutamate synthase: LMT64_09120, LMT64_10355.
Step 12: Dihydrofolate <=> Tetrahydrofolate. Tetrahydrofolate + NAD+ <=> Dihydrofolate + NADH + H+ (R00936, EC 1.5.1.3). Catalysed by dihydrofolate reductase: LMT64_00235. Alternatively: Tetrahydrofolate + NADP+ <=> Dihydrofolate + NADPH + H+ (R00939, EC 1.5.1.3). Catalysed by dihydrofolate reductase: LMT64_00235.

## Menaquinone biosynthesis, futalosine pathway (module M00930, complete in this genome)
Step 1: Chorismate => 3-[(1-Carboxyvinyl)oxy]benzoate. Chorismate <=> 3-[(1-Carboxyvinyl)oxy]benzoate + H2O (R10666, EC 4.2.1.151). Catalysed by chorismate dehydratase: LMT64_10150.
Step 2: 3-[(1-Carboxyvinyl)oxy]benzoate => 6-Amino-6-deoxyfutalosine. S-Adenosyl-L-methionine + 3-[(1-Carboxyvinyl)oxy]benzoate + H2O <=> 6-Amino-6-deoxyfutalosine + L-Methionine + HCO3- (R10667, EC 2.5.1.120). Catalysed by aminodeoxyfutalosine synthase: mqnE (LMT64_10130).
Step 3: 6-Amino-6-deoxyfutalosine => Futalosine. 6-Amino-6-deoxyfutalosine + H2O <=> Futalosine + Ammonia (R10695, EC 3.5.4.40). Catalysed by aminodeoxyfutalosine deaminase: LMT64_05950.
Step 4: Futalosine => Dehypoxanthine futalosine. Futalosine + H2O <=> Dehypoxanthine futalosine + Hypoxanthine (R08587, EC 3.2.2.26). Catalysed by futalosine hydrolase: mqnB (LMT64_02460).
Step 5: Dehypoxanthine futalosine => Cyclic dehypoxanthine futalosine. Dehypoxanthine futalosine + S-Adenosyl-L-methionine <=> Cyclic dehypoxanthine futalosine + 5'-Deoxyadenosine + L-Methionine (R08588, EC 1.21.98.1). Catalysed by cyclic dehypoxanthinyl futalosine synthase: mqnC (LMT64_09255).
Step 6: Cyclic dehypoxanthine futalosine => 1,4-Dihydroxy-6-naphthoate. Cyclic dehypoxanthine futalosine <=> 1,4-Dihydroxy-6-naphthoate + Glycerone (R08589, EC 4.1.99.29). Catalysed by 5,8-dihydroxy-2-naphthoate synthase: LMT64_07765.

## Pyrimidine ribonucleotide biosynthesis, UMP => UDP/UTP,CDP/CTP (module M00052, complete in this genome)
Step 1: UMP <=> UDP. ATP + UMP <=> ADP + UDP (R00158, EC 2.7.4.22). Catalysed by uridylate kinase: pyrH (LMT64_07625).
Step 2: UDP <=> UTP. ATP + UDP <=> ADP + UTP (R00156, EC 2.7.4.6). Catalysed by nucleoside-diphosphate kinase: ndk (LMT64_06020).
Step 3: UTP => CTP. ATP + UTP + Ammonia <=> ADP + Orthophosphate + CTP (R00571, EC 6.3.4.2). Catalysed by CTP synthase: LMT64_00970. Alternatively: ATP + UTP + L-Glutamine + H2O <=> ADP + Orthophosphate + CTP + L-Glutamate (R00573, EC 6.3.4.2). Catalysed by CTP synthase: LMT64_00970.
Step 4: CTP <=> CDP. ATP + CDP <=> ADP + CTP (R00570, EC 2.7.4.6). Catalysed by nucleoside-diphosphate kinase: ndk.

## Pantothenate biosynthesis, valine/L-aspartate => pantothenate (module M00119, complete in this genome)
Step 1: L-Valine <=> 3-Methyl-2-oxobutanoic acid. L-Valine + 2-Oxoglutarate <=> 3-Methyl-2-oxobutanoic acid + L-Glutamate (R01214, EC 2.6.1.42). Catalysed by branched-chain amino acid aminotransferase: LMT64_01210.
Step 2: 3-Methyl-2-oxobutanoic acid => 2-Dehydropantoate. 5,10-Methylenetetrahydrofolate + 3-Methyl-2-oxobutanoic acid + H2O <=> Tetrahydrofolate + 2-Dehydropantoate (R01226, EC 2.1.2.11). Catalysed by 3-methyl-2-oxobutanoate hydroxymethyltransferase: panB (LMT64_07895).
Step 3: 2-Dehydropantoate => (R)-Pantoate. (R)-Pantoate + NADP+ <=> 2-Dehydropantoate + NADPH + H+ (R02472, EC 1.1.1.169). Catalysed by 2-dehydropantoate 2-reductase: LMT64_02215.
Step 4: New starting compound: L-Aspartate => beta-Alanine. L-Aspartate <=> beta-Alanine + CO2 (R00489, EC 4.1.1.11). Catalysed by aspartate 1-decarboxylase: LMT64_03295.
Step 5: (R)-Pantoate + beta-Alanine => Pantothenate. ATP + (R)-Pantoate + beta-Alanine <=> AMP + Diphosphate + Pantothenate (R02473, EC 6.3.2.1). Catalysed by pantoate--beta-alanine ligase: panC (LMT64_03745).

## Coenzyme A biosynthesis, pantothenate => CoA (module M00120, complete in this genome)
Step 1: Pantothenate => D-4'-Phosphopantothenate. ATP + Pantothenate <=> ADP + D-4'-Phosphopantothenate (R03018, EC 2.7.1.33). Catalysed by type III pantothenate kinase: LMT64_06255.
Step 2: D-4'-Phosphopantothenate => (R)-4'-Phosphopantothenoyl-L-cysteine. CTP + D-4'-Phosphopantothenate + L-Cysteine <=> CMP + Diphosphate + (R)-4'-Phosphopantothenoyl-L-cysteine (R04231, EC 6.3.2.5). Catalysed by phosphopantothenoylcysteine decarboxylase / phosphopantothenate---cysteine ligase: coaBC (LMT64_01230).
Step 3: (R)-4'-Phosphopantothenoyl-L-cysteine => Pantetheine 4'-phosphate. (R)-4'-Phosphopantothenoyl-L-cysteine <=> Pantetheine 4'-phosphate + CO2 (R03269, EC 4.1.1.36). Catalysed by phosphopantothenoylcysteine decarboxylase / phosphopantothenate---cysteine ligase: coaBC.
Step 4: Pantetheine 4'-phosphate => Dephospho-CoA. ATP + Pantetheine 4'-phosphate <=> Diphosphate + Dephospho-CoA (R03035, EC 2.7.7.3). Catalysed by pantetheine-phosphate adenylyltransferase: coaD (LMT64_00295).
Step 5: Dephospho-CoA => CoA. ATP + Dephospho-CoA <=> ADP + CoA (R00130, EC 2.7.1.24). Catalysed by dephospho-CoA kinase: coaE (LMT64_03860).

## Molybdenum cofactor biosynthesis, GTP => molybdenum cofactor (module M00880, complete in this genome)
Step 1: GTP => (8S)-3',8-Cyclo-7,8-dihydroguanosine 5'-triphosphate. GTP + S-Adenosyl-L-methionine + Reduced acceptor <=> (8S)-3',8-Cyclo-7,8-dihydroguanosine 5'-triphosphate + 5'-Deoxyadenosine + L-Methionine + Acceptor (R09394, EC 4.1.99.22). Catalysed by GTP 3',8-cyclase: moaA (LMT64_13040).
Step 2: (8S)-3',8-Cyclo-7,8-dihydroguanosine 5'-triphosphate => Precursor Z. (8S)-3',8-Cyclo-7,8-dihydroguanosine 5'-triphosphate + H2O <=> Precursor Z + Diphosphate (R11372, EC 4.6.1.17). Catalysed by cyclic pyranopterin monophosphate synthase: moaC (LMT64_09440).
Step 3: Precursor Z => Molybdopterin. Precursor Z + 2 Thiocarboxy-[sulfur-carrier protein] <=> Molybdopterin + 2 Sulfur-carrier protein (R09395, EC 2.8.1.12). Catalysed by MoaE-MoaD fusion protein: moaD (LMT64_10865).
Step 4: Molybdopterin => Adenylated molybdopterin. ATP + Molybdopterin <=> Diphosphate + Adenylated molybdopterin (R09726, EC 2.7.7.75). Catalysed by molybdopterin adenylyltransferase: LMT64_04480.
Step 5: Adenylated molybdopterin => Molybdoenzyme molybdenum cofactor. Adenylated molybdopterin + Molybdate <=> Molybdoenzyme molybdenum cofactor + AMP + H2O (R09735, EC 2.10.1.1). Catalysed by molybdopterin molybdotransferase: LMT64_10595.

## Adenine ribonucleotide biosynthesis, IMP => ADP,ATP (module M00049, complete in this genome)
Step 1: IMP => N6-(1,2-Dicarboxyethyl)-AMP. GTP + IMP + L-Aspartate <=> GDP + Orthophosphate + N6-(1,2-Dicarboxyethyl)-AMP (R01135, EC 6.3.4.4). Catalysed by adenylosuccinate synthase: LMT64_09395.
Step 2: N6-(1,2-Dicarboxyethyl)-AMP => AMP. N6-(1,2-Dicarboxyethyl)-AMP <=> Fumarate + AMP (R01083, EC 4.3.2.2). Catalysed by adenylosuccinate lyase: purB (LMT64_05770).
Step 3: AMP => ADP. ATP + AMP <=> 2 ADP (R00127, EC 2.7.4.3). Catalysed by adenylate kinase: LMT64_00500.
Step 4: ADP => ATP. ATP + NDP <=> ADP + Nucleoside triphosphate (R00331, EC 2.7.4.6). Catalysed by nucleoside-diphosphate kinase: ndk.

## C1-unit interconversion, prokaryotes (module M00140, complete in this genome)
Step 1: Tetrahydrofolate => 5,10-Methylenetetrahydrofolate. 5,10-Methylenetetrahydrofolate + Glycine + H2O <=> Tetrahydrofolate + L-Serine (R00945, EC 2.1.2.1). Catalysed by glycine hydroxymethyltransferase: LMT64_06440.
Step 2: 5,10-Methylenetetrahydrofolate <=> 5,10-Methenyltetrahydrofolate. 5,10-Methylenetetrahydrofolate + NADP+ <=> 5,10-Methenyltetrahydrofolate + NADPH (R01220, EC 1.5.1.5). Catalysed by methylenetetrahydrofolate dehydrogenase (NADP+) / methenyltetrahydrofolate cyclohydrolase: LMT64_01540, LMT64_09480.
Step 3: 5,10-Methenyltetrahydrofolate <=> 10-Formyltetrahydrofolate. 5,10-Methenyltetrahydrofolate + H2O <=> 10-Formyltetrahydrofolate + H+ (R01655, EC 3.5.4.9). Catalysed by methylenetetrahydrofolate dehydrogenase (NADP+) / methenyltetrahydrofolate cyclohydrolase: LMT64_01540, LMT64_09480.
Step 4: 10-Formyltetrahydrofolate => Tetrahydrofolate. Tetrahydrofolate + Formate + ATP <=> ADP + Orthophosphate + 10-Formyltetrahydrofolate (R00943, EC 6.3.4.3). Catalysed by formate--tetrahydrofolate ligase: LMT64_10930.

## Lipoic acid biosynthesis, plants and bacteria, octanoyl-ACP => dihydrolipoyl-E2/H (module M00881, complete in this genome)
Step 1: Octanoyl-[acp] => [Lipoyl-carrier protein E2]-N6-octanoyl-L-lysine. Octanoyl-[acp] + Lipoyl-carrier protein E2 <=> [Lipoyl-carrier protein E2]-N6-octanoyl-L-lysine + Acyl-carrier protein (R12427, EC 2.3.1.181). Catalysed by lipoyl(octanoyl) transferase: lipB (LMT64_06540).
Step 2: [Lipoyl-carrier protein E2]-N6-octanoyl-L-lysine => Enzyme N6-(dihydrolipoyl)lysine. [Lipoyl-carrier protein E2]-N6-octanoyl-L-lysine + [Fe-S] cluster scaffold protein carrying a [4Fe-4S]2+ cluster + 2 S-Adenosyl-L-methionine + 2 Reduced [2Fe-2S] ferredoxin + 8 H+ <=> Enzyme N6-(dihydrolipoyl)lysine + [Fe-S] cluster scaffold protein + 2 Hydrogen sulfide + 4 Fe2+ + 2 L-Methionine + 2 5'-Deoxyadenosine + 2 Oxidized [2Fe-2S] ferredoxin (R12423, EC 2.8.1.8). Catalysed by lipoyl synthase: lipA (LMT64_06545).
Step 3: From the substrate of step 1: Octanoyl-[acp] => [Glycine cleavage system H]-N6-octanoyl-L-lysine. Octanoyl-[acp] + Glycine cleavage system H <=> [Glycine cleavage system H]-N6-octanoyl-L-lysine + Acyl-carrier protein (R12428, EC 2.3.1.181). Catalysed by lipoyl(octanoyl) transferase: lipB.
Step 4: [Glycine cleavage system H]-N6-octanoyl-L-lysine => Dihydrolipoylprotein. [Glycine cleavage system H]-N6-octanoyl-L-lysine + [Fe-S] cluster scaffold protein carrying a [4Fe-4S]2+ cluster + 2 S-Adenosyl-L-methionine + 2 Reduced [2Fe-2S] ferredoxin + 8 H+ <=> Dihydrolipoylprotein + [Fe-S] cluster scaffold protein + 2 Hydrogen sulfide + 4 Fe2+ + 2 L-Methionine + 2 5'-Deoxyadenosine + 2 Oxidized [2Fe-2S] ferredoxin (R12424, EC 2.8.1.8). Catalysed by lipoyl synthase: lipA.

## Cobalamin biosynthesis, cobyrinate a,c-diamide => cobalamin (module M00122, partly present)
Step 1: Cob(II)yrinate a,c diamide => Adenosyl cobyrinate a,c diamide. 2 ATP + 2 Cob(II)yrinate a,c diamide + [Reduced NADPH---hemoprotein reductase] <=> 2 Triphosphate + 2 Adenosyl cobyrinate a,c diamide + [Oxidized NADPH---hemoprotein reductase] (R12184, EC 2.5.1.17). Catalysed by cob(I)alamin adenosyltransferase: LMT64_04110; cob(I)alamin adenosyltransferase: cobO (LMT64_12305).
Step 2: Adenosyl cobyrinate a,c diamide => Adenosyl cobyrinate hexaamide. Adenosyl cobyrinate a,c diamide + 4 L-Glutamine + 4 ATP + 4 H2O <=> Adenosyl cobyrinate hexaamide + 4 L-Glutamate + 4 Orthophosphate + 4 ADP (R05225, EC 6.3.5.10). Catalysed by adenosylcobyric acid synthase: LMT64_12280.
Step 3: Adenosyl cobyrinate hexaamide => Adenosyl cobinamide. ATP + Adenosyl cobyrinate hexaamide + (R)-1-Aminopropan-2-ol <=> ADP + Orthophosphate + Adenosyl cobinamide (R07302, EC 6.3.1.10). Catalysed by adenosylcobinamide-phosphate synthase: cbiB (LMT64_12295).
Step 4: Adenosyl cobinamide => Adenosyl cobinamide phosphate. Adenosyl cobinamide + ATP <=> Adenosyl cobinamide phosphate + ADP (R05221, EC 2.7.1.156). Catalysed by adenosylcobinamide kinase / adenosylcobinamide-phosphate guanylyltransferase: cobU (LMT64_12275). Alternatively: Adenosyl cobinamide + GTP <=> Adenosyl cobinamide phosphate + GDP (R06558, EC 2.7.1.156). Catalysed by adenosylcobinamide kinase / adenosylcobinamide-phosphate guanylyltransferase: cobU.
* Alternative to steps 3-4: Adenosyl cobyrinate hexaamide => Adenosyl cobinamide phosphate. Adenosyl cobyrinate hexaamide + D-1-Aminopropan-2-ol O-phosphate + ATP <=> Adenosyl cobinamide phosphate + ADP + Orthophosphate (R06529, EC 6.3.1.10). Catalysed by adenosylcobinamide-phosphate synthase: cbiB.
Step 5: Adenosyl cobinamide phosphate => Adenosine-GDP-cobinamide. Adenosyl cobinamide phosphate + GTP <=> Adenosine-GDP-cobinamide + Diphosphate (R05222, EC 2.7.7.62). Catalysed by adenosylcobinamide kinase / adenosylcobinamide-phosphate guanylyltransferase: cobU.
Step 6: New starting compound: Dimethylbenzimidazole => N1-(5-Phospho-alpha-D-ribosyl)-5,6-dimethylbenzimidazole. Nicotinate D-ribonucleotide + Dimethylbenzimidazole <=> Nicotinate + N1-(5-Phospho-alpha-D-ribosyl)-5,6-dimethylbenzimidazole + H+ (R04148, EC 2.4.2.21). Catalysed by nicotinate-nucleotide--dimethylbenzimidazole phosphoribosyltransferase: cobT (LMT64_12270).
Step 7: N1-(5-Phospho-alpha-D-ribosyl)-5,6-dimethylbenzimidazole => alpha-Ribazole. Reaction R04594. No gene is listed for this step.
Step 8: Adenosine-GDP-cobinamide + alpha-Ribazole => Cobamide coenzyme. Cobamide coenzyme + GMP <=> Adenosine-GDP-cobinamide + alpha-Ribazole (R05223, EC 2.7.8.26). Catalysed by adenosylcobinamide-GDP ribazoletransferase: LMT64_12265.

## Riboflavin biosynthesis, plants and bacteria, GTP => riboflavin/FMN/FAD (module M00125, partly present)
Step 1: GTP => 2,5-Diamino-6-(5-phospho-D-ribosylamino)pyrimidin-4(3H)-one. GTP + 4 H2O <=> Formate + 2,5-Diamino-6-(5-phospho-D-ribosylamino)pyrimidin-4(3H)-one + 2 Orthophosphate (R00425, EC 3.5.4.25). Catalysed by 3,4-dihydroxy 2-butanone 4-phosphate synthase / GTP cyclohydrolase II: LMT64_06575.
Step 2: 2,5-Diamino-6-(5-phospho-D-ribosylamino)pyrimidin-4(3H)-one => 5-Amino-6-(5'-phosphoribosylamino)uracil. 2,5-Diamino-6-(5-phospho-D-ribosylamino)pyrimidin-4(3H)-one + H2O <=> 5-Amino-6-(5'-phosphoribosylamino)uracil + Ammonia (R03459, EC 3.5.4.26). Catalysed by diaminohydroxyphosphoribosylaminopyrimidine deaminase / 5-amino-6-(5-phosphoribosylamino)uracil reductase: ribD (LMT64_06585).
Step 3: 5-Amino-6-(5'-phosphoribosylamino)uracil => 5-Amino-6-(5'-phospho-D-ribitylamino)uracil. 5-Amino-6-(5'-phospho-D-ribitylamino)uracil + NADP+ <=> 5-Amino-6-(5'-phosphoribosylamino)uracil + NADPH + H+ (R03458, EC 1.1.1.193). Catalysed by diaminohydroxyphosphoribosylaminopyrimidine deaminase / 5-amino-6-(5-phosphoribosylamino)uracil reductase: ribD.
Step 4: 5-Amino-6-(5'-phospho-D-ribitylamino)uracil => 5-Amino-6-(1-D-ribitylamino)uracil. Reaction R07280. No gene is listed for this step.
Step 5: New starting compound: D-Ribulose 5-phosphate => L-3,4-Dihydroxybutan-2-one 4-phosphate. D-Ribulose 5-phosphate <=> L-3,4-Dihydroxybutan-2-one 4-phosphate + Formate (R07281, EC 4.1.99.12). Catalysed by 3,4-dihydroxy 2-butanone 4-phosphate synthase / GTP cyclohydrolase II: LMT64_06575.
Step 6: 5-Amino-6-(1-D-ribitylamino)uracil + L-3,4-Dihydroxybutan-2-one 4-phosphate => 6,7-Dimethyl-8-(D-ribityl)lumazine. 5-Amino-6-(1-D-ribitylamino)uracil + L-3,4-Dihydroxybutan-2-one 4-phosphate <=> 6,7-Dimethyl-8-(D-ribityl)lumazine + 2 H2O + Orthophosphate (R04457, EC 2.5.1.78). Catalysed by 6,7-dimethyl-8-ribityllumazine synthase: ribH (LMT64_07865).
Step 7: 6,7-Dimethyl-8-(D-ribityl)lumazine => Riboflavin. 2 6,7-Dimethyl-8-(D-ribityl)lumazine <=> Riboflavin + 5-Amino-6-(1-D-ribitylamino)uracil (R00066, EC 2.5.1.9). Catalysed by riboflavin synthase: LMT64_06580.
Step 8: Riboflavin => FMN. ATP + Riboflavin <=> ADP + FMN (R00549, EC 2.7.1.26). Catalysed by riboflavin kinase / FMN adenylyltransferase: ribF (LMT64_07755).
Step 9: FMN => FAD. ATP + FMN <=> Diphosphate + FAD (R00161, EC 2.7.7.2). Catalysed by riboflavin kinase / FMN adenylyltransferase: ribF.

## Heme biosynthesis, plants and bacteria, glutamate => heme (module M00121, partly present)
Step 1: L-Glutamate => L-Glutamyl-tRNA(Glu). tRNA(Glu) + L-Glutamate + ATP <=> L-Glutamyl-tRNA(Glu) + Diphosphate + AMP (R05578, EC 6.1.1.17). Catalysed by glutamyl-tRNA synthetase: gluQRS (LMT64_03735), gltX (LMT64_04620).
Step 2: L-Glutamyl-tRNA(Glu) => (S)-4-Amino-5-oxopentanoate. L-Glutamyl-tRNA(Glu) + NADPH + H+ <=> (S)-4-Amino-5-oxopentanoate + tRNA(Glu) + NADP+ (R04109, EC 1.2.1.70). Catalysed by glutamyl-tRNA reductase: hemA (LMT64_01505).
Step 3: (S)-4-Amino-5-oxopentanoate => 5-Aminolevulinate. 5-Aminolevulinate <=> (S)-4-Amino-5-oxopentanoate (R02272, EC 5.4.3.8). Catalysed by glutamate-1-semialdehyde 2,1-aminomutase: hemL (LMT64_03565).
Step 4: 5-Aminolevulinate => Porphobilinogen. 2 5-Aminolevulinate <=> Porphobilinogen + 2 H2O (R00036, EC 4.2.1.24). Catalysed by porphobilinogen synthase: hemB (LMT64_04530).
Step 5: Porphobilinogen => Hydroxymethylbilane. 4 Porphobilinogen + H2O <=> Hydroxymethylbilane + 4 Ammonia (R00084, EC 2.5.1.61). Catalysed by hydroxymethylbilane synthase: hemC (LMT64_10660).
Step 6: Hydroxymethylbilane => Uroporphyrinogen III. Reaction R03165. No gene is listed for this step.
Step 7: Uroporphyrinogen III => Coproporphyrinogen III. Uroporphyrinogen III <=> Coproporphyrinogen III + 4 CO2 (R03197, EC 4.1.1.37). Catalysed by uroporphyrinogen decarboxylase: hemE (LMT64_12135).
Step 8: Coproporphyrinogen III => Protoporphyrinogen IX. Reaction R03220 or R06895. No gene is listed for this step.
Step 9: Protoporphyrinogen IX => Protoporphyrin. Protoporphyrinogen IX + 3 Oxygen <=> Protoporphyrin + 3 Hydrogen peroxide (R03222, EC 1.3.3.4). Catalysed by protoporphyrinogen/coproporphyrinogen III oxidase: hemG (LMT64_12125).
Step 10: Protoporphyrin => Heme. Protoporphyrin + Fe2+ <=> Heme + 2 H+ (R00310, EC 4.98.1.1). Catalysed by protoporphyrin/coproporphyrin ferrochelatase: hemH (LMT64_12130).

## Pimeloyl-ACP biosynthesis, BioC-BioH pathway, malonyl-ACP => pimeloyl-ACP (module M00572, partly present)
Step 1: Malonyl-[acyl-carrier protein] => Malonyl-[acp] methyl ester. Reaction R09543. No gene is listed for this step.
Step 2: Malonyl-[acp] methyl ester => 3-Ketoglutaryl-[acp] methyl ester. Malonyl-[acp] methyl ester + Malonyl-[acyl-carrier protein] <=> 3-Ketoglutaryl-[acp] methyl ester + CO2 + Acyl-carrier protein (R10115, EC 2.3.1.179). Catalysed by 3-oxoacyl-[acyl-carrier-protein] synthase II: fabF (LMT64_08325).
Step 3: 3-Ketoglutaryl-[acp] methyl ester => 3-Hydroxyglutaryl-[acp] methyl ester. 3-Ketoglutaryl-[acp] methyl ester + NADPH + H+ <=> 3-Hydroxyglutaryl-[acp] methyl ester + NADP+ (R10116, EC 1.1.1.100). Catalysed by 3-oxoacyl-[acyl-carrier protein] reductase: LMT64_03530, fabG (LMT64_08315).
Step 4: 3-Hydroxyglutaryl-[acp] methyl ester => Enoylglutaryl-[acp] methyl ester. 3-Hydroxyglutaryl-[acp] methyl ester <=> Enoylglutaryl-[acp] methyl ester + H2O (R10117, EC 4.2.1.59). Catalysed by 3-hydroxyacyl-[acyl-carrier-protein] dehydratase: fabZ (LMT64_02120).
Step 5: Enoylglutaryl-[acp] methyl ester => Glutaryl-[acp] methyl ester. Enoylglutaryl-[acp] methyl ester + NADPH + H+ <=> Glutaryl-[acp] methyl ester + NADP+ (R10118, EC 1.3.1.10). Catalysed by enoyl-[acyl-carrier protein] reductase I: LMT64_06125.
Step 6: Glutaryl-[acp] methyl ester => 3-Ketopimeloyl-[acp] methyl ester. Glutaryl-[acp] methyl ester + Malonyl-[acyl-carrier protein] <=> 3-Ketopimeloyl-[acp] methyl ester + CO2 + Acyl-carrier protein (R10119, EC 2.3.1.179). Catalysed by 3-oxoacyl-[acyl-carrier-protein] synthase II: fabF.
Step 7: 3-Ketopimeloyl-[acp] methyl ester => 3-Hydroxypimeloyl-[acp] methyl ester. 3-Ketopimeloyl-[acp] methyl ester + NADPH + H+ <=> 3-Hydroxypimeloyl-[acp] methyl ester + NADP+ (R10120, EC 1.1.1.100). Catalysed by 3-oxoacyl-[acyl-carrier protein] reductase: LMT64_03530, fabG.
Step 8: 3-Hydroxypimeloyl-[acp] methyl ester => Enoylpimeloyl-[acp] methyl ester. 3-Hydroxypimeloyl-[acp] methyl ester <=> Enoylpimeloyl-[acp] methyl ester + H2O (R10121, EC 4.2.1.59). Catalysed by 3-hydroxyacyl-[acyl-carrier-protein] dehydratase: fabZ.
Step 9: Enoylpimeloyl-[acp] methyl ester => Pimeloyl-[acyl-carrier protein] methyl ester. Enoylpimeloyl-[acp] methyl ester + NADPH + H+ <=> Pimeloyl-[acyl-carrier protein] methyl ester + NADP+ (R10122, EC 1.3.1.10). Catalysed by enoyl-[acyl-carrier protein] reductase I: LMT64_06125.
Step 10: Pimeloyl-[acyl-carrier protein] methyl ester => Pimeloyl-[acyl-carrier protein]. Reaction R09725. No gene is listed for this step.

## Heme biosynthesis, bacteria, glutamyl-tRNA => coproporphyrin III => heme (module M00926, partly present)
Step 1: L-Glutamyl-tRNA(Glu) => (S)-4-Amino-5-oxopentanoate. Reaction R04109 (hemA), as in step 2 of module M00121.
Step 2: (S)-4-Amino-5-oxopentanoate => 5-Aminolevulinate. Reaction R02272 (hemL), as in step 3 of module M00121.
Step 3: 5-Aminolevulinate => Porphobilinogen. Reaction R00036 (hemB), as in step 4 of module M00121.
Step 4: Porphobilinogen => Hydroxymethylbilane. Reaction R00084 (hemC), as in step 5 of module M00121.
Step 5: Hydroxymethylbilane => Uroporphyrinogen III. Reaction R03165. No gene is listed for this step.
Step 6: Uroporphyrinogen III => Coproporphyrinogen III. Reaction R03197 (hemE), as in step 7 of module M00121.
Step 7: Coproporphyrinogen III => Coproporphyrin III. Coproporphyrinogen III + 3 Oxygen <=> Coproporphyrin III + 3 Hydrogen peroxide (R04178, EC 1.3.3.15). Catalysed by protoporphyrinogen/coproporphyrinogen III oxidase: hemG.
Step 8: Coproporphyrin III => Fe-coproporphyrin III. Fe-coproporphyrin III + 2 H+ <=> Coproporphyrin III + Fe2+ (R11329, EC 4.99.1.9). Catalysed by protoporphyrin/coproporphyrin ferrochelatase: hemH.
Step 9: Fe-coproporphyrin III => Heme. Reaction R11522. No gene is listed for this step.

## De novo pyrimidine biosynthesis, glutamine (+ PRPP) => UMP (module M00051, partly present)
Step 1: L-Glutamine => Carbamoyl phosphate. 2 ATP + L-Glutamine + HCO3- + H2O <=> 2 ADP + Orthophosphate + L-Glutamate + Carbamoyl phosphate (R00575, EC 6.3.5.5). Catalysed by carbamoyl-phosphate synthase large subunit: carB (LMT64_01065); carbamoyl-phosphate synthase small subunit: carA (LMT64_08040).
Step 2: Carbamoyl phosphate => N-Carbamoyl-L-aspartate. Carbamoyl phosphate + L-Aspartate <=> Orthophosphate + N-Carbamoyl-L-aspartate (R01397, EC 2.1.3.2). Catalysed by aspartate carbamoyltransferase catalytic subunit: LMT64_01610.
Step 3: N-Carbamoyl-L-aspartate => (S)-Dihydroorotate. (S)-Dihydroorotate + H2O <=> N-Carbamoyl-L-aspartate (R01993, EC 3.5.2.3). Catalysed by dihydroorotase: LMT64_01620.
Step 4: (S)-Dihydroorotate => Orotate. (S)-Dihydroorotate + Quinone <=> Orotate + Hydroquinone (R01868, EC 1.3.5.2). Catalysed by dihydroorotate dehydrogenase: LMT64_05845.
Step 5: Orotate + 5-Phospho-alpha-D-ribose 1-diphosphate => Orotidine 5'-phosphate. Orotidine 5'-phosphate + Diphosphate <=> Orotate + 5-Phospho-alpha-D-ribose 1-diphosphate (R01870, EC 2.4.2.10). Catalysed by orotate phosphoribosyltransferase: pyrE (LMT64_07860).
Step 6: Orotidine 5'-phosphate => UMP. Orotidine 5'-phosphate <=> UMP + CO2 (R00965, EC 4.1.1.23). Catalysed by orotidine-5'-phosphate decarboxylase: pyrF (LMT64_06055).

## NAD biosynthesis, tryptophan => quinolinate => NAD (module M00912, partly present)
Step 1: L-Tryptophan => L-Formylkynurenine. L-Tryptophan + Oxygen <=> L-Formylkynurenine (R00678, EC 1.13.11.11). Catalysed by tryptophan 2,3-dioxygenase: kynA (LMT64_11440).
Step 2: L-Formylkynurenine => L-Kynurenine. L-Formylkynurenine + H2O <=> Formate + L-Kynurenine (R01959, EC 3.5.1.9). Catalysed by arylformamidase: LMT64_12215.
Step 3: L-Kynurenine => 3-Hydroxy-L-kynurenine. Reaction R01960. No gene is listed for this step.
Step 4: 3-Hydroxy-L-kynurenine => 3-Hydroxyanthranilate. 3-Hydroxy-L-kynurenine + H2O <=> 3-Hydroxyanthranilate + L-Alanine (R02668, EC 3.7.1.3). Catalysed by kynureninase: kynU (LMT64_12230).
Step 5: 3-Hydroxyanthranilate => 2-Amino-3-carboxymuconate semialdehyde. Reaction R02665. No gene is listed for this step.
Step 6: 2-Amino-3-carboxymuconate semialdehyde => Quinolinate. Quinolinate + H2O <=> 2-Amino-3-carboxymuconate semialdehyde (R04293). Non-enzymatic.
Step 7: Quinolinate => Nicotinate D-ribonucleotide. Nicotinate D-ribonucleotide + Diphosphate + CO2 <=> Quinolinate + 5-Phospho-alpha-D-ribose 1-diphosphate (R03348, EC 2.4.2.19). Catalysed by nicotinate-nucleotide pyrophosphorylase (carboxylating): nadC (LMT64_09665).
Step 8: Nicotinate D-ribonucleotide => Deamino-NAD+. Reaction R03005. No gene is listed for this step.
Step 9: Deamino-NAD+ => NAD+. ATP + Deamino-NAD+ + Ammonia <=> AMP + Diphosphate + NAD+ (R00189, EC 6.3.1.5). Catalysed by NAD+ synthase: nadE (LMT64_10375).

## Thiamine biosynthesis, prokaryotes, AIR (+ DXP/glycine) => TMP/TPP (module M00895, partly present)
Step 1: Sulfur-carrier protein => Adenylyl-[sulfur-carrier protein]. Reaction R07459. No gene is listed for this step.
Step 2: Adenylyl-[sulfur-carrier protein] => Thiocarboxy-[sulfur-carrier protein]. Reaction R07461. No gene is listed for this step.
Step 3: New starting compound: Glycine => Iminoglycine. Glycine + Oxygen <=> Iminoglycine + Hydrogen peroxide (R07463, EC 1.4.3.19). Catalysed by glycine oxidase: LMT64_12810.
Step 4: 1-Deoxy-D-xylulose 5-phosphate + Iminoglycine + Thiocarboxy-[sulfur-carrier protein] => 2-[(2R,5Z)-2-Carboxy-4-methylthiazol-5(2H)-ylidene]ethyl phosphate. 1-Deoxy-D-xylulose 5-phosphate + Iminoglycine + Thiocarboxy-[sulfur-carrier protein] <=> 2-[(2R,5Z)-2-Carboxy-4-methylthiazol-5(2H)-ylidene]ethyl phosphate + Sulfur-carrier protein + 2 H2O (R10247, EC 2.8.1.10). Catalysed by thiazole synthase: LMT64_12805.
Step 5: 2-[(2R,5Z)-2-Carboxy-4-methylthiazol-5(2H)-ylidene]ethyl phosphate => 2-(2-Carboxy-4-methylthiazol-5-yl)ethyl phosphate. Reaction R09977. No gene is listed for this step.
Step 6: New starting compound: Aminoimidazole ribotide => 4-Amino-2-methyl-5-(phosphooxymethyl)pyrimidine. Aminoimidazole ribotide + S-Adenosyl-L-methionine <=> 4-Amino-2-methyl-5-(phosphooxymethyl)pyrimidine + 5'-Deoxyadenosine + L-Methionine + Formate + CO (R03472, EC 4.1.99.17). Catalysed by phosphomethylpyrimidine synthase: thiC (LMT64_12790).
Step 7: 4-Amino-2-methyl-5-(phosphooxymethyl)pyrimidine => 4-Amino-5-hydroxymethyl-2-methylpyrimidine diphosphate. ATP + 4-Amino-2-methyl-5-(phosphooxymethyl)pyrimidine <=> ADP + 4-Amino-5-hydroxymethyl-2-methylpyrimidine diphosphate (R04509, EC 2.7.4.7). Catalysed by hydroxymethylpyrimidine/phosphomethylpyrimidine kinase: LMT64_12815.
Step 8: 4-Amino-5-hydroxymethyl-2-methylpyrimidine diphosphate + 2-(2-Carboxy-4-methylthiazol-5-yl)ethyl phosphate => Thiamin monophosphate. 4-Amino-5-hydroxymethyl-2-methylpyrimidine diphosphate + 2-(2-Carboxy-4-methylthiazol-5-yl)ethyl phosphate <=> Thiamin monophosphate + Diphosphate + CO2 (R10712, EC 2.5.1.3). Catalysed by thiamine-phosphate pyrophosphorylase: thiE (LMT64_12795).
Step 9: Thiamin monophosphate => Thiamin diphosphate. Reaction R00617. No gene is listed for this step.

## NAD biosynthesis, aspartate => quinolinate => NAD (module M00115, partly present)
Step 1: L-Aspartate => Iminoaspartate. L-Aspartate + Oxygen <=> Iminoaspartate + Hydrogen peroxide (R00481, EC 1.4.3.16). Catalysed by L-aspartate oxidase: LMT64_09670.
Step 2: Iminoaspartate => Quinolinate. Quinolinate + 2 H2O + Orthophosphate <=> Iminoaspartate + Glycerone phosphate (R04292, EC 2.5.1.72). Catalysed by quinolinate synthase: nadA (LMT64_09660).
Step 3: Quinolinate => Nicotinate D-ribonucleotide. Reaction R03348 (nadC), as in step 7 of module M00912.
Step 4: Nicotinate D-ribonucleotide => Deamino-NAD+. Reaction R03005. No gene is listed for this step.
Step 5: Deamino-NAD+ => NAD+. Reaction R00189 (nadE), as in step 9 of module M00912.

## Further reactions
* Cobyrinate => Cob(II)yrinate a,c diamide. Cobyrinate + 2 L-Glutamine + 2 ATP + 2 H2O <=> Cob(II)yrinate a,c diamide + 2 L-Glutamate + 2 ADP + 2 Orthophosphate (R05815, EC 6.3.5.11). Catalysed by cobyrinic acid a,c-diamide synthase: LMT64_12300.
* 1,4-Dihydroxy-2-naphthoyl-CoA => 1,4-Dihydroxy-2-naphthoate. 1,4-Dihydroxy-2-naphthoyl-CoA + H2O <=> 1,4-Dihydroxy-2-naphthoate + CoA (R07262, EC 3.1.2.28). Catalysed by 1,4-dihydroxy-2-naphthoyl-CoA hydrolase: LMT64_10450.
* Hydrogenobyrinate => Hydrogenobyrinate a,c diamide. Hydrogenobyrinate + 2 L-Glutamine + 2 ATP + 2 H2O <=> Hydrogenobyrinate a,c diamide + 2 Orthophosphate + 2 L-Glutamate + 2 ADP (R05224, EC 6.3.5.9). Catalysed by cobyrinic acid a,c-diamide synthase: LMT64_12300.
* Demethylmenaquinol => Menaquinol. Demethylmenaquinol + S-Adenosyl-L-methionine <=> Menaquinol + S-Adenosyl-L-homocysteine (R09736, EC 2.1.1.163). Catalysed by demethylmenaquinone methyltransferase / 2-methoxy-6-polyprenyl-1,4-benzoquinol methylase: ubiE (LMT64_09720).
* 4-Hydroxybenzoate + all-trans-Polyprenyl diphosphate => 4-Hydroxy-3-polyprenylbenzoate. all-trans-Polyprenyl diphosphate + 4-Hydroxybenzoate <=> 4-Hydroxy-3-polyprenylbenzoate + Diphosphate (R05000, EC 2.5.1.39). Catalysed by 4-hydroxybenzoate polyprenyltransferase: ubiA (LMT64_01260).
* 4-Hydroxy-3-polyprenylbenzoate => 2-Polyprenylphenol. 2-Polyprenylphenol + CO2 <=> 4-Hydroxy-3-polyprenylbenzoate (R04985, EC 4.1.1.98). Catalysed by 4-hydroxy-3-polyprenylbenzoate decarboxylase: LMT64_00310; flavin prenyltransferase: LMT64_06710.
* 2-Methoxy-6-all-trans-polyprenyl-1,4-benzoquinol => 5-Methoxy-2-methyl-3-(all-trans-polyprenyl)benzene-1,4-diol. S-Adenosyl-L-methionine + 2-Methoxy-6-all-trans-polyprenyl-1,4-benzoquinol <=> S-Adenosyl-L-homocysteine + 5-Methoxy-2-methyl-3-(all-trans-polyprenyl)benzene-1,4-diol (R09737, EC 2.1.1.201). Catalysed by demethylmenaquinone methyltransferase / 2-methoxy-6-polyprenyl-1,4-benzoquinol methylase: ubiE.
* L-Gulonate => L-Gulono-1,4-lactone. L-Gulono-1,4-lactone + H2O <=> L-Gulonate (R02933, EC 3.1.1.17). Catalysed by gluconolactonase: LMT64_08155.
* Pyridoxine phosphate => Pyridoxal phosphate. Pyridoxine phosphate + Oxygen <=> Hydrogen peroxide + Pyridoxal phosphate (R00278, EC 1.4.3.5). Catalysed by pyridoxamine 5'-phosphate oxidase: pdxH (LMT64_04715).
* Thiamine => Thiamin diphosphate. ATP + Thiamine <=> AMP + Thiamin diphosphate (R00619, EC 2.7.6.2). Catalysed by thiamine pyrophosphokinase: LMT64_05155.
* (2R)-O-Phospho-3-sulfolactate => (2R)-3-Sulfolactate. (2R)-O-Phospho-3-sulfolactate + H2O <=> (2R)-3-Sulfolactate + Orthophosphate (R05789, EC 3.1.3.71). Catalysed by 2-phosphosulfolactate phosphatase: LMT64_09805.
* D-Ribose 5-phosphate + D-Glyceraldehyde 3-phosphate + L-Glutamine => Pyridoxal phosphate. D-Ribose 5-phosphate + D-Glyceraldehyde 3-phosphate + L-Glutamine <=> Pyridoxal phosphate + L-Glutamate + 3 H2O + Orthophosphate (R10089, EC 4.3.3.6). Catalysed by pyridoxal 5'-phosphate synthase pdxS subunit: pdxS (LMT64_10560); pyridoxal 5'-phosphate synthase pdxT subunit: pdxT (LMT64_10565).
* Heme => Heme O. Heme + H2O + trans,trans-Farnesyl diphosphate <=> Heme O + Diphosphate (R07411, EC 2.5.1.141). Catalysed by heme o synthase: LMT64_08215.
* Heme O => Heme A. Heme O + H2O + 2 Acceptor <=> Heme A + 2 Reduced acceptor (R07412, EC 1.17.99.9). Catalysed by heme a synthase: LMT64_08220.
* GTP => 7,8-Dihydroneopterin 3'-triphosphate. GTP + H2O <=> 7,8-Dihydroneopterin 3'-triphosphate + Formate (R00424, EC 3.5.4.16). Catalysed by GTP cyclohydrolase IA: folE.
* 7,8-Dihydroneopterin 3'-triphosphate => 6-Pyruvoyltetrahydropterin. 7,8-Dihydroneopterin 3'-triphosphate <=> 6-Pyruvoyltetrahydropterin + Triphosphate (R04286, EC 4.2.3.12). Catalysed by 6-pyruvoyltetrahydropterin/6-carboxytetrahydropterin synthase: LMT64_05860.
* 4-Methyl-5-(2-phosphooxyethyl)thiazole + 4-Amino-5-hydroxymethyl-2-methylpyrimidine diphosphate => Thiamin monophosphate. 4-Amino-5-hydroxymethyl-2-methylpyrimidine diphosphate + 4-Methyl-5-(2-phosphooxyethyl)thiazole <=> Diphosphate + Thiamin monophosphate (R03223, EC 2.5.1.3). Catalysed by thiamine-phosphate pyrophosphorylase: thiE.
* Dihydrofolate <=> Folate. Dihydrofolate + NAD+ <=> Folate + NADH + H+ (R02235, EC 1.5.1.3). Catalysed by dihydrofolate reductase: LMT64_00235.
* Folate => Tetrahydrofolate. Tetrahydrofolate + 2 NAD+ <=> Folate + 2 NADH + 2 H+ (R00937, EC 1.5.1.3). Catalysed by dihydrofolate reductase: LMT64_00235.
* Tetrahydrofolate <=> THF-L-glutamate. ATP + Tetrahydrofolate + L-Glutamate <=> ADP + Orthophosphate + THF-L-glutamate (R00942, EC 6.3.2.17). Catalysed by dihydrofolate synthase / folylpolyglutamate synthase: LMT64_09120, LMT64_10355.
* Folate => Tetrahydrofolate. Tetrahydrofolate + 2 NADP+ <=> Folate + 2 NADPH + 2 H+ (R00940, EC 1.5.1.3). Catalysed by dihydrofolate reductase: LMT64_00235.
* Dihydrofolate <=> Folate. Dihydrofolate + NADP+ <=> Folate + NADPH + H+ (R02236, EC 1.5.1.3). Catalysed by dihydrofolate reductase: LMT64_00235.
* 4-Amino-5-hydroxymethyl-2-methylpyrimidine => 4-Amino-2-methyl-5-(phosphooxymethyl)pyrimidine. ATP + 4-Amino-5-hydroxymethyl-2-methylpyrimidine <=> ADP + 4-Amino-2-methyl-5-(phosphooxymethyl)pyrimidine (R03471, EC 2.7.1.49). Catalysed by hydroxymethylpyrimidine/phosphomethylpyrimidine kinase: LMT64_12815.
* Enzyme N6-(dihydrolipoyl)lysine <=> Enzyme N6-(lipoyl)lysine. Enzyme N6-(dihydrolipoyl)lysine + NAD+ <=> Enzyme N6-(lipoyl)lysine + NADH + H+ (R07618, EC 1.8.1.4). Catalysed by dihydrolipoyl dehydrogenase: lpdA (LMT64_09580), lpdA (LMT64_12000).
* Pyridoxal <=> Pyridoxal phosphate. ATP + Pyridoxal <=> ADP + Pyridoxal phosphate (R00174, EC 2.7.1.35). Catalysed by pyridoxine kinase: pdxY (LMT64_09625).
* L-Methionine => S-Adenosyl-L-methionine. Orthophosphate + Diphosphate + S-Adenosyl-L-methionine <=> ATP + L-Methionine + H2O (R00177, EC 2.5.1.6). Catalysed by S-adenosylmethionine synthetase: metK (LMT64_06600).
* Nicotinate => Nicotinate D-ribonucleotide. Nicotinate D-ribonucleotide + Diphosphate + ADP + Orthophosphate <=> Nicotinate + 5-Phospho-alpha-D-ribose 1-diphosphate + ATP + H2O + H+ (R01724, EC 6.3.4.21). Catalysed by nicotinate phosphoribosyltransferase: LMT64_03340.
* Cob(I)alamin => Cobamide coenzyme. ATP + Cob(I)alamin <=> Triphosphate + Cobamide coenzyme (R01492, EC 2.5.1.17). Catalysed by cob(I)alamin adenosyltransferase: LMT64_04110; cob(I)alamin adenosyltransferase: cobO.
* Pyridoxine <=> Pyridoxine phosphate. ATP + Pyridoxine <=> ADP + Pyridoxine phosphate (R01909, EC 2.7.1.35). Catalysed by pyridoxine kinase: pdxY.
* L-Cysteine => [Enzyme]-S-sulfanylcysteine. [Enzyme]-cysteine + L-Cysteine <=> [Enzyme]-S-sulfanylcysteine + L-Alanine (R07460, EC 2.8.1.7). Catalysed by cysteine desulfurase: LMT64_02635.
* Octanoic acid => [Lipoyl-carrier protein E2]-N6-octanoyl-L-lysine. ATP + Octanoic acid + Lipoyl-carrier protein E2 <=> [Lipoyl-carrier protein E2]-N6-octanoyl-L-lysine + AMP + Diphosphate (R12429, EC 6.3.1.20). Catalysed by lipoate---protein ligase: LMT64_01355.
* 7,8-Dihydrobiopterin => Tetrahydrobiopterin. Tetrahydrobiopterin + NADP+ <=> 7,8-Dihydrobiopterin + NADPH + H+ (R11765, EC 1.5.1.3). Catalysed by dihydrofolate reductase: LMT64_00235.
* THF-polyglutamate <=> THF-polyglutamate. ATP + THF-polyglutamate(n) + L-Glutamate <=> ADP + Orthophosphate + THF-polyglutamate(n+1) (R04241, EC 6.3.2.17). Catalysed by dihydrofolate synthase / folylpolyglutamate synthase: LMT64_09120, LMT64_10355.

## Modules complete in this genome
* Tetrahydrofolate biosynthesis, GTP => THF (M00126)
* Adenine ribonucleotide biosynthesis, IMP => ADP,ATP (M00049)
* Pyrimidine ribonucleotide biosynthesis, UMP => UDP/UTP,CDP/CTP (M00052)
* C1-unit interconversion, prokaryotes (M00140)
* Pantothenate biosynthesis, valine/L-aspartate => pantothenate (M00119)
* Coenzyme A biosynthesis, pantothenate => CoA (M00120)
* Lipoic acid biosynthesis, plants and bacteria, octanoyl-ACP => dihydrolipoyl-E2/H (M00881)
* Molybdenum cofactor biosynthesis, GTP => molybdenum cofactor (M00880)
* Pyridoxal phosphate biosynthesis, R5P + glyceraldehyde-3P + glutamine => pyridoxal-P (M00916)
* Menaquinone biosynthesis, futalosine pathway (M00930)
